(-)-camphor degradation in an organism or community that the file does not name
Subsystem of Generated from BioCyc Pathway/Genome Database (bernardnguyen/RetSynth), a genome-scale metabolic model of an organism or community that the file does not name. It holds 3 reactions and 2 genes.

- (-)-exo-3-hydroxycamphor + NAD+ -> 3,6-diketocamphane + NADH + H+ in the CCO-CYTOSOL. RXN-13042 (EC 1.1.1.-), no gene assigned.
- 3,6-diketocamphane + NADH + H+ + oxygen -> (-)-5-oxo-1,2-campholide + H2O + NAD+ in the CCO-CYTOSOL. RXN-13043 (EC 1.14.13.-), encoded by G-16004 and G-14923.
- (-)-5-oxo-1,2-campholide -> [(1R)-4,5,5-trimethyl-2-oxocyclopent-3-enyl]acetate + H+ in the CCO-CYTOSOL. R544-RXN, no gene assigned.